One subsystem of 1311.983 (emmamglass/Bacterial_Pathogens_GENRE_Database), a genome-scale metabolic model of Streptococcus agalactiae: 27 reactions and 38 genes.
The model file names no subsystems; reactions are grouped by the subsystem or pathway that their identifiers have in BiGG, VMH, KEGG or MetaCyc, so a group may be only a fragment of its pathway.
The model names genes by KEGG entries, such as sag:SAG0880. These are probably homologs, not this organism's own genes.

1. DIHYDLIPACETRANS-RXN, EC 2.3.1.12
   Dihydrolipoamide + Acetyl-CoA <=> S-Acetyldihydrolipoamide + CoA  (cytosol)
   Genes: sag:SAG0880

2. 2-(alpha-Hydroxyethyl)thiamine diphosphate:lipoamide, EC 1.2.4.1
   Lipoamide + 2-Hydroxyethyl-ThPP <=> TPP + S-Acetyldihydrolipoamide  (cytosol)
   Genes: sag:SAG0878 or sag:SAG0879

3. pyruvate dehydrogenase E1 component alpha subunit, EC 1.2.4.1, 2.2.1.6, 4.1.1.1
   Pyruvate + TPP + H+ => 2-Hydroxyethyl-ThPP + CO2  (cytosol)
   Genes: sag:SAG0878 or sag:SAG1192 or sag:SAG0879

4. Protein-N(pai)-phosphohistidine:sugar N(pai)-phosphotransferase, EC 2.7.1.69
   Ursin + Protein N-pros-phosphohistidine <=> Arbutin-6P + Protein histidine  (cytosol)
   Genes: cbei:LF65_00757

5. Arbutin 6-phosphate glucohydrolase, EC 3.2.1.86
   Arbutin-6P + H2O <=> Quinol + beta-D-Glucose 6-phosphate  (cytosol)
   Genes: sagm:BSA_11720 or sag:SAG0791 or sof:NCTC11214_02786

6. Salicin 6-phosphate glucohydrolase, EC 3.2.1.86
   Salicin-6P + H2O <=> Saligenin + beta-D-Glucose 6-phosphate  (cytosol)
   Genes: sagm:BSA_11720 or sag:SAG0791 or sof:NCTC11214_02786

7. Glucose-6-Phosphate Isomerase, EC 5.1.3.15, 5.3.1.9
   D-glucose-6-phosphate <=> beta-D-Glucose 6-phosphate  (cytosol)
   Genes: splb:SFPGR_17730 or ers:K210_07615 or thig:FE785_10485 or sag:SAG0402

8. Glucose-6-Phosphate Isomerase, EC 5.3.1.9
   beta-D-Glucose 6-phosphate <=> D-fructose-6-phosphate  (cytosol)
   Genes: ers:K210_07615 or sag:SAG0402

9. Glucokinase, EC 2.7.1.1, 2.7.1.2
   ATP + beta-D-Glucose <=> ADP + H+ + beta-D-Glucose 6-phosphate  (cytosol)
   Genes: sag:SAG0471 or fmo:C4N19_01680 or myl:C3E77_01360

10. Protein-N(pai)-phosphohistidine:sugar N(pai)-phosphotransferase, EC 2.7.1.69
   Salicin + Protein N-pros-phosphohistidine <=> Salicin-6P + Protein histidine  (cytosol)
   Genes: cbei:LF65_00757

11. ALCOHOL-DEHYDROG-RXN, EC 1.1.1.1, 1.1.1.71
   Ethanol + NAD <=> NADH + H+ + Acetaldehyde  (cytosol)
   Genes: sag:SAG0053 or sag:SAG0428 or std:SPPN_10495 or sag:SAG0054

12. Aldose 1-epimerase, EC 5.1.3.3
   D-Glucose <=> beta-D-Glucose  (cytosol)
   Genes: ssv:SSU98_0443

13. (S)-Lactate:NAD+ oxidoreductase, EC 1.1.1.27
   L-Lactate + NAD <=> NADH + Pyruvate + H+  (cytosol)
   Genes: sag:SAG0128 or sag:SAG0959

14. ATP:pyruvate 2-O-phosphotransferase, EC 2.7.1.40
   ADP + Phosphoenolpyruvate + H+ <=> ATP + Pyruvate  (cytosol)
   Genes: sag:SAG0941

15. Enzyme N6-(Dihydrolipoyl)Lysine:Nad+ Oxidoreductase; Dihydrolipoyl Dehydrogenase, EC 1.8.1.4
   Dihydrolipoamide-E + NAD <=> Enzyme N6-(lipoyl)lysine + NADH + H+  (cytosol)
   Genes: sag:SAG0881 or ckn:Calkro_1927

16. Phosphoglucomutase, EC 5.4.2.2, 5.4.2.5
   Glucose-1-phosphate <=> D-glucose-6-phosphate  (cytosol)
   Genes: stur:STURON_00823 or sagm:BSA_11390

17. ATP:alpha-D-glucose 6-phosphotransferase, EC 2.7.1.1, 2.7.1.2
   ATP + ALPHA-D-GLUCOSE <=> ADP + H+ + 6-O-phosphonato-alpha-D-glucopyranose  (cytosol)
   Genes: sag:SAG0471 or fmo:C4N19_01680 or myl:C3E77_01360

18. RXN-6182, EC 5.3.1.9
   6-O-phosphonato-alpha-D-glucopyranose <=> 6-O-phosphonato-beta-D-fructofuranose  (cytosol)
   Genes: ers:K210_07615 or sag:SAG0402

19. 6-phosphofructokinase, EC 2.7.1.11
   ATP + 6-O-phosphonato-beta-D-fructofuranose <=> ADP + H+ + 1,6-di-O-phosphonato-beta-D-fructofuranose  (cytosol)
   Genes: sag:SAG0940

20. 1,6-Diphosphofructose aldolase, EC 4.1.2.13
   1,6-di-O-phosphonato-beta-D-fructofuranose <=> Glycerone-phosphate + Glyceraldehyde3-phosphate  (cytosol)
   Genes: sag:SAG0127

21. Triosephosphate Isomerase, EC 5.3.1.1
   Glyceraldehyde3-phosphate <=> Glycerone-phosphate  (cytosol)
   Genes: sag:SAG0763

22. D-glyceraldehyde 3-phosphate:NADP+ oxidoreductase, EC 1.2.1.9
   H2O + NADP + Glyceraldehyde3-phosphate <=> NADPH + 2 H+ + 3-Phosphoglycerate  (cytosol)
   Genes: sag:SAG0823

23. 2-Phospho-D-glycerate 2,3-phosphomutase, EC 5.4.2.1, 5.4.2.11, 5.4.2.12
   3-Phosphoglycerate <=> 2-Phospho-D-glycerate  (cytosol)
   Genes: fsm:CCS41_04070 or sag:SAG0764

24. 14-3-2-protein, EC 4.2.1.11
   2-Phospho-D-glycerate <=> H2O + Phosphoenolpyruvate  (cytosol)
   Genes: sagm:BSA_6500

25. 3-PGK, EC 2.7.2.3
   ATP + 3-Phosphoglycerate <=> ADP + 1,3-Bisphospho-D-glycerate  (cytosol)
   Genes: stg:MGAS15252_1445 or dsd:GD606_04755

26. 3-phosphoglyceraldehyde dehydrogenase, EC 1.2.1.12, 1.2.1.59
   NAD + Phosphate + Glyceraldehyde3-phosphate <=> NADH + H+ + 1,3-Bisphospho-D-glycerate  (cytosol)
   Genes: sag:SAG1768

27. D-fructose 1,6-diphosphatase, EC 3.1.3.11
   H2O + 1,6-di-O-phosphonato-beta-D-fructofuranose <=> Phosphate + 6-O-phosphonato-beta-D-fructofuranose  (cytosol)
   Genes: sag:SAG0516

Subsystem: Glycolysis / Gluconeogenesis